# Cardiolipin Biosynthesis CL(15:1(9Z)/16:0/16:1(9Z)/23:1(9Z)) (SMP0011471, PW012329)

Organism: Saccharomyces cerevisiae
Category: Metabolic

## Description
The biosynthesis of cardiolipin (CL) begins in the endoplasmic reticulum. Glycerone phosphate interacts with an NADPH resulting in the release of NADP and glycerol 3-phosphate. Glycerol 3-phosphate reacts with glycerol-3-phosphate O-acyltransferase resulting in the release of 1-acyl-sn-glycerol 3-phosphate (lysophosphatidic acid or LysoPA). The resulting compound reacts with an acyl-CoA via lysophosphatidate acyltransferase, resulting in the release of a phosphatidic acid (PA or 1,2-diacyl-sn-glycerol 3-phosphate). Phosphatidic acid is transported to the mitochondrial outer membrane. Once in, it gets transported into the mitochondrial inner membrane. The phosphatidic acid reacts with cytidine triphosphate through a phosphatidate cytidyltransferase resulting in the release of a CDP-diacylglycerol (CDP-DG). The resulting compound reacts with a glycerol 3-phosphate through a CDP-diacylglycerol-glycerol-3-phosphate 3-phosphatidyltransferase resulting in the release of cytidine monophosphate and phosphatidylglycerophosphate (PGP). PGP reacts with phosphatidylglycerophosphatase GEP4 resulting in the release of phosphatidylglycerol (PG). PG reacts with a CDP-DG through a cardiolipin synthase resulting in the release of CL and cytidine monophosphate. Cardiolipin remodelling begins with the removal of an acyl chain to form 1-monolysocardiolipin (1-MLCL) via the lipase Cld1p. This is followed by the enzyme Taz1p transferring an acyl chain from a phospholipid (e.g. phosphatidylcholine) to reform cardiolipin.

## Steps
1. Hydrogen Ion + Glycerone phosphate + NADPH => NADP + Glycerol 3-phosphate
2. (2E)-Hexadecenoyl-CoA + Glycerol 3-phosphate => Coenzyme A + 1-palmitoylglycerol 3-phosphate; enzyme: Glycerol-3-phosphate O-acyltransferase (GPT2, SCT1)
3. Palmityl-CoA + 1-palmitoylglycerol 3-phosphate => Coenzyme A + PA(15:1(9Z)/16:0); enzyme: oleoyl-CoA: lysophosphatidate acyltransferase (LOA1, ALE1, TGL4, SLC1, TGL5)
4. Transport: PA(15:1(9Z)/16:0) [Mitochondrial Outer Membrane] => PA(15:1(9Z)/16:0) [Inner Membrane]; transporter: Ups1/Mdm35p heterodimer (UPS1, MDM35)
5. Transport: PA(15:1(9Z)/16:0) [Endoplasmic Reticulum] => PA(15:1(9Z)/16:0) [Mitochondrial Outer Membrane]; transporter: ERMES COMPLEX (MMM1, MDM12, MDM10, MDM34)
6. Cytidine triphosphate + Hydrogen Ion + PA(15:1(9Z)/16:0) => CDP-DG(15:1(9Z)/16:0) + Pyrophosphate; enzyme: Phosphatidate cytidylyltransferase (CDS1, TAM41); EC 2.7.7.41
7. CDP-DG(15:1(9Z)/16:0) + Glycerol 3-phosphate => Cytidine monophosphate + PGP(15:1(9Z)/16:0) + Hydrogen Ion; enzyme: CDP-diacylglycerol--glycerol-3-phosphate 3-phosphatidyltransferase (PGS1); EC 2.7.8.5
8. PGP(15:1(9Z)/16:0) + Water => PG(15:1(9Z)/16:0) + Phosphate; enzyme: Phosphatidylglycerophosphatase GEP4, mitochondrial (GEP4); EC 3.1.3.27
9. PG(15:1(9Z)/16:0) + CDP-DG(16:1(9Z)/23:1(9Z)) => Cytidine monophosphate + Hydrogen Ion + CL(15:1(9Z)/16:0/16:1(9Z)/23:1(9Z)); enzyme: Cardiolipin synthase (CMP-forming) (CRD1); EC 2.7.8.41
10. CL(15:1(9Z)/16:0/16:1(9Z)/23:1(9Z)) => CL(15:1(9Z)/16:0/16:1(9Z)/23:1(9Z)) (the change is not specified)
11. CL(15:1(9Z)/16:0/16:1(9Z)/23:1(9Z)) => 1-MLCL(0:0/16:0/16:0/16:0); enzyme: lipase Cldp1 (CENPK1137D_3078)
12. 1-MLCL(0:0/16:0/16:0/16:0) => 2-MLCL(16:0/16:0/16:0/0:0)
13. 2-MLCL(16:0/16:0/16:0/0:0) => 2-MLCL(16:0/16:0/16:0/0:0) (the change is not specified)
14. 2-MLCL(16:0/16:0/16:0/0:0) => CL(15:1(9Z)/16:0/16:1(9Z)/23:1(9Z)); enzyme: transacylase Taz1p (CENPK1137D_1833)

## Proteins
Glycerol-3-phosphate O-acyltransferase 2 (GPT2, P36148); Glycerol-3-phosphate O-acyltransferase 1 (SCT1, P32784); acyl-CoA:lyso-phospholipid acyltransferase (ALE1, Q08548); Probable 1-acyl-sn-glycerol-3-phosphate acyltransferase (SLC1, P33333); Lipase 4 (TGL4, P36165); Lysophosphatidic acid:oleoyl-CoA acyltransferase 1 (LOA1, Q06508); Lipase 5 (TGL5, Q12043); CDP-diacylglycerol--glycerol-3-phosphate 3-phosphatidyltransferase (PGS1, P25578); Phosphatidate cytidylyltransferase, mitochondrial (TAM41, P53230); Phosphatidylglycerophosphatase GEP4, mitochondrial (GEP4, P38812); Protein UPS1, mitochondrial (UPS1, Q05776); Mitochondrial distribution and morphology protein 34 (MDM34, P53083); Phosphatidate cytidylyltransferase (CDS1, P38221); Mitochondrial distribution and morphology protein 35 (MDM35, O60200); Maintenance of mitochondrial morphology protein 1 (MMM1, P41800); Mitochondrial distribution and morphology protein 10 (MDM10, P18409); Mitochondrial distribution and morphology protein 12 (MDM12, Q92328); Cardiolipin synthase (CMP-forming) (CRD1, Q07560); lipase Cldp1 (CENPK1137D_3078, N1P9W4); transacylase Taz1p (CENPK1137D_1833, N1NWI7)

## Metabolites
(2E)-Hexadecenoyl-CoA; 1-MLCL(0:0/16:0/16:0/16:0); 1-palmitoylglycerol 3-phosphate; 2-MLCL(16:0/16:0/16:0/0:0); CDP-DG(15:1(9Z)/16:0); CDP-DG(16:1(9Z)/23:1(9Z)); CL(15:1(9Z)/16:0/16:1(9Z)/23:1(9Z)); Coenzyme A; Cytidine monophosphate; Cytidine triphosphate; Glycerol 3-phosphate; Glycerone phosphate; Hydrogen Ion; NADP; NADPH; PA(15:1(9Z)/16:0); PG(15:1(9Z)/16:0); PGP(15:1(9Z)/16:0); Palmityl-CoA; Phosphate; Pyrophosphate; Water